m9-EX_glc_e7.44-imipenem_7minContext_Model (extrevaro/e-merlin): Pyrimidine catabolism
Organism: Pseudomonas putida KT2440
5 reactions and 5 genes.
The model file names no subsystems; reactions are grouped by the subsystem or pathway that their identifiers have in BiGG, VMH, KEGG or MetaCyc, so a group may be only a fragment of its pathway.

1. Dihydropyrimidinase (5,6-dihydrouracil) (DHPM1), EC 3.5.2.2
   5,6-dihydrouracil + H2O → N-Carbamoyl-beta-alanine + H+  (cytosol)
   Genes: PP_4036

2. B-ureidopropionase (UPPN), EC 3.5.1.6
   N-Carbamoyl-beta-alanine + 2 H+ + H2O → Beta-Alanine + CO2 + Ammonium  (cytosol)
   Genes: PP_0614 or PP_4034

3. Dihydropyrimidinase (dihydrothymine) (DHPM2), EC 3.5.2.2
   5,6-Dihydrothymine + H2O → 3-Ureidoisobutyrate + H+  (cytosol)
   Genes: PP_4036

4. Dihydrouracil dehydrogenase (NADP) (DURAD), EC 1.3.1.2
   5,6-dihydrouracil + Nicotinamide adenine dinucleotide phosphate ⇌ H+ + Nicotinamide adenine dinucleotide phosphate - reduced + Uracil  (cytosol)
   Genes: PP_4037 and PP_4038

5. Dihydrothymin dehydrogenase (NADP) (DURAD2), EC 1.3.1.2
   5,6-Dihydrothymine + Nicotinamide adenine dinucleotide phosphate ⇌ H+ + Nicotinamide adenine dinucleotide phosphate - reduced + Thymine C5H6N2O2  (cytosol)
   Genes: PP_4037 and PP_4038